AGORA2 Escherichia coli EC1850: Nitrogen metabolism
Organism: Escherichia coli EC1850
7 reactions and 6 genes.

1. carbamate hydro-lyase, EC 4.2.1.104
   Cyanate + H2O → Carbamate  (cytosol)
   Genes: WP_000616247.1 or BB97_RS22935
   MetaNetX MNXR17227

2. carbamate hydro-lyase, EC 4.2.1.104
   Carbamate + 2 H+ ⇌ CO2 + Ammonium  (cytosol)
   Genes: BB97_RS22935 or WP_000616247.1
   MetaNetX MNXR81877

3. Cyanate C-N-lyase
   Cyanate + H+ + Bicarbonate ⇌ Carbamate + CO2  (cytosol)
   Genes: BB97_RS22935 or WP_000616247.1

4. NADH:hydroxylamine oxidoreductase
   H2O + NAD+ + Ammonium ⇌ 2 H+ + Hydroxylamine + NADH  (cytosol)
   Genes: BB97_RS20100 or WP_000458817.1

5. nitric oxide dioxygenase, EC 1.14.12.17
   NADH + 2 Nitric oxide + 2 O2 → H+ + NAD+ + 2 Nitrate  (cytosol)
   Genes: 1005545.3.3473_88.peg
   MetaNetX MNXR3849

6. nitric oxide dioxygenase, EC 1.14.12.17
   NADPH + 2 Nitric oxide + 2 O2 → H+ + NADP+ + 2 Nitrate  (cytosol)
   Genes: 1005545.3.3473_88.peg
   MetaNetX MNXR3850

7. Ureidoglycolate hydrolase, EC 3.5.3.19
   H2O + 2 H+ + (-)-Ureidoglycolate → CO2 + glyoxylate + 2 Ammonium  (cytosol)
   Genes: BB97_RS22070
   MetaNetX MNXR84388

Genes: WP_000616247.1, BB97_RS22935, BB97_RS20100, WP_000458817.1, 1005545.3.3473_88.peg, BB97_RS22070